One subsystem of Path2Models BMID000000142545, a genome-scale metabolic model of Streptococcus pneumoniae serotype 3 (strain OXC141): 9 reactions and 8 genes.
The model assigns no subsystems; reactions are grouped by the KEGG pathway of their KEGG reaction, so a group may be only a fragment of its pathway. Arrows are two-way because the pipeline did not curate directions.

reaction | equation | compartment | EC | gene rule | PMID
D-Ribulose-5-phosphate 3-epimerase | D-xylulose 5-phosphate(2-) ⇌ D-ribulose 5-phosphate(2-) | intracellular | 5.1.3.1 | SPNOXC_17410 | -
D-Ribitol-5-phosphate:NAD+ 2-oxidoreductase | H(+) + NADH(2-) + D-ribulose 5-phosphate(2-) ⇌ D-ribitol 5-phosphate(2-) + NAD(+) | intracellular | 1.1.1.137 | SPNOXC_11350 | -
D-Ribitol-5-phosphate:NADP+ 2-oxidoreductase | H(+) + D-ribulose 5-phosphate(2-) + NADPH ⇌ D-ribitol 5-phosphate(2-) + NADP(+) | intracellular | 1.1.1.137 | SPNOXC_11350 | -
UDP-glucose:NAD+ 6-oxidoreductase | H2O + UDP-D-glucose(2-) + 2 NAD(+) ⇌ 3 H(+) + 2 NADH(2-) + UDP-alpha-D-glucuronate(3-) | intracellular | 1.1.1.22 | SPNOXC_03590 | -
3-dehydro-L-gulonate-6-phosphate carboxy-lyase | H(+) + 3-dehydro-L-gulonate 6-phosphate ⇌ L-xylulose 5-phosphate(2-) + CO(2) | intracellular | 4.1.1.85 | SPNOXC_17920 | -
L-ribulose-5-phosphate 3-epimerase | L-xylulose 5-phosphate(2-) ⇌ L-ribulose 5-phosphate(2-) | intracellular | 5.-.-.-, 5.1.3.1, 5.1.3.22 | SPNOXC_17910 | -
L-ribulose-5-phosphate 4-epimerase | D-xylulose 5-phosphate(2-) ⇌ L-ribulose 5-phosphate(2-) | intracellular | 5.1.3.4 | SPNOXC_17900 | -
UTP:alpha-D-glucose-1-phosphate uridylyltransferase | H(+) + diphosphate(3-) + UDP-D-glucose(2-) ⇌ H(+) + UTP (3-) + alpha-D-glucose 1-phosphate(2-) | intracellular | 2.7.7.9 | SPNOXC_18450 | -
ATP:L-xylulose 1-phosphotransferase | ATP + L-Xylulose ⇌ ADP + L-Xylulose 1-phosphate | intracellular | 2.7.1.5 | SPNOXC_19120 | -

Genes: SPNOXC_17410, SPNOXC_17920, SPNOXC_17900, SPNOXC_11350, SPNOXC_17910, SPNOXC_18450, SPNOXC_03590, SPNOXC_19120

Subsystem: Pentose and glucuronate interconversions